Path2Models BMID000000141845: Reactions with no subsystem (part 1 of 5)
Organism: Chloracidobacterium thermophilum (strain B)
638 reactions and 403 genes.

- H2O + cystathionine <=> homocysteine zwitterion + NH4(+) + pyruvate in the intracellular. Cystathionine L-homocysteine-lyase (deaminating) (EC 4.4.1.8), encoded by Cabther_A0450. KEGG R01285.
- 2 H(+) + carbamoyl phosphate(2-) + 2 ADP + phosphate <=> NH4(+) + 2 ATP + bicarbonate in the intracellular. R07641 (EC 6.3.4.16, 6.3.5.5), encoded by MetaCyc_GHDQ_1794_MONOMER or MetaCyc_GHDQ_2012_MONOMER. KEGG R07641.
- ATP + bicarbonate + Holo-[carboxylase] <=> Carboxybiotin-carboxyl-carrier protein + ADP + phosphate in the intracellular. biotin-carboxyl-carrier-protein:carbon-dioxide ligase (ADP-forming) (EC 6.3.4.14), encoded by Cabther_A0290 or Cabther_A0523 or Cabther_A1482. KEGG R04385.
- acetyl-CoA(4-) + Carboxybiotin-carboxyl-carrier protein <=> malonyl-CoA(5-) + Holo-[carboxylase] in the intracellular. Acetyl-CoA:carbon-dioxide ligase (ADP-forming) (EC 6.4.1.2), encoded by Cabther_A0290 or Cabther_A0523 or Cabther_A1482. KEGG R04386.
- H(+) + a carboxylated-biotinylated [BCCP dimer] + ADP + phosphate <=> ATP + bicarbonate + a biotinylated [BCCP dimer] in the intracellular. MNXR20175_i (EC 6.3.4.14), encoded by MetaCyc_GHDQ_2446_MONOMER or MetaCyc_GHDQ_2010_MONOMER.
- oxaloacetate + phosphate <=> bicarbonate + phosphoenolpyruvate in the intracellular. MNXR6776_i (EC 4.1.1.31), encoded by MetaCyc_GHDQ_2240_MONOMER.
- H(+) + ADP + phosphate + malonyl-CoA <=> acetyl-CoA(4-) + ATP + bicarbonate in the intracellular. MNXR61852_i (EC 6.4.1.2), encoded by MetaCyc_GHDQ_290_MONOMER or MetaCyc_GHDQ_523_MONOMER.
- H(+) + ADP + phosphate + (S)-methylmalonyl-CoA <=> ATP + bicarbonate + propanoyl-CoA in the intracellular. MNXR62080_i (EC 6.4.1.3), encoded by MetaCyc_GHDQ_7_MONOMER.
- H(+) + NADH(2-) + propanoyl-CoA <=> CoA + NAD(+) + propanal in the intracellular. MNXR62675_i (EC 1.2.1.-), no gene assigned.
- H2O + prop-2-ynal + NAD(+) <=> 2 H(+) + NADH(2-) + propynoate in the intracellular. 2-Propyn-1-al:NAD+ oxidoreductase (EC 1.2.1.3), encoded by Cabther_A1260. KEGG R02940.
- CoA + pyruvate + NAD(+) <=> NADH(2-) + CO(2) + acetyl-CoA(4-) in the intracellular. pyruvate:NAD+ 2-oxidoreductase (CoA-acetylating) (EC 1.2.1.-, 1.2.1.51, 1.2.4.1, 1.8.1.4, 2.3.1.12), encoded by Cabther_A1164 or Cabther_A2232 or MetaCyc_GHDQ_1164_MONOMER. KEGG R00209.
- CoA + 3-oxo-5,6-dehydrosuberyl-CoA <=> acetyl-CoA(4-) + 2,3-dehydroadipyl-CoA in the intracellular. MNXR63950_i (EC 2.3.1.16, 2.3.1.n11), encoded by MetaCyc_GHDQ_1476_MONOMER.
- H2O + 2,3-dehydroadipyl-CoA <=> 3-hydroxyadipyl-CoA in the intracellular. MNXR63951_i (EC 4.2.1.17), encoded by MetaCyc_GHDQ_2375_MONOMER or MetaCyc_GHDQ_2843_MONOMER or MetaCyc_GHDQ_2913_MONOMER or MetaCyc_GHDQ_737_MONOMER or MetaCyc_GHDQ_1341_MONOMER or MetaCyc_GHDQ_1583_MONOMER or MetaCyc_GHDQ_2019_MONOMER.
- CoA + 3-oxoadipyl-CoA(5-) <=> acetyl-CoA(4-) + succinyl-CoA in the intracellular. MNXR63213_i (EC 2.3.1.174), encoded by MetaCyc_GHDQ_1476_MONOMER.
- CoA + O-succinyl-L-homoserinate(1-) <=> L-homoserine zwitterion + succinyl-CoA in the intracellular. MNXR61980_i (EC 2.3.1.46), no gene assigned.
- (R)-methylmalonyl-CoA <=> succinyl-CoA in the intracellular. MNXR62033_i (EC 5.4.99.2), encoded by MetaCyc_GHDQ_363_MONOMER or MetaCyc_GHDQ_560_MONOMER.
- ADP + phosphate + succinyl-CoA <=> CoA + succinate(2-) + ATP in the intracellular. MNXR64187_i (EC 6.2.1.5), encoded by MetaCyc_GHDQ_318_MONOMER or MetaCyc_GHDQ_1177_MONOMER or MetaCyc_GHDQ_1178_MONOMER or MetaCyc_GHDQ_1746_MONOMER.
- AH2 + fumarate(2-) <=> succinate(2-) + an oxidized electron acceptor in the intracellular. succinate:acceptor oxidoreductase (EC 1.3.99.1), encoded by Cabther_A0552 or Cabther_A0554 or Cabther_A0555 or MetaCyc_GHDQ_552_MONOMER. KEGG R00412.
- AH2 + lycopene <=> an oxidized electron acceptor + neurosporene in the intracellular. MNXR62596_i (EC 1.3.99.-), encoded by MetaCyc_GHDQ_1900_MONOMER.
- H(+) + NADH(2-) + an oxidized electron acceptor <=> AH2 + NAD(+) in the intracellular. NADH:acceptor oxidoreductase (EC 1.6.99.3, 1.6.99.5), encoded by MetaCyc_GHDQ_1118_MONOMER or MetaCyc_GHDQ_1119_MONOMER or MetaCyc_GHDQ_1120_MONOMER or MetaCyc_GHDQ_1121_MONOMER or MetaCyc_GHDQ_1122_MONOMER or MetaCyc_GHDQ_1357_MONOMER or MetaCyc_GHDQ_1545_MONOMER or MetaCyc_GHDQ_1668_MONOMER or MetaCyc_GHDQ_1873_MONOMER or MetaCyc_GHDQ_1874_MONOMER or MetaCyc_GHDQ_2034_MONOMER or MetaCyc_GHDQ_2036_MONOMER or MetaCyc_GHDQ_2037_MONOMER or MetaCyc_GHDQ_2253_MONOMER. KEGG R00281.
- 2 H2O + an oxidized electron acceptor <=> hydrogen peroxide + AH2 in the intracellular. donor:hydrogen-peroxide oxidoreductase (EC 1.11.1.16, 1.11.1.21, 1.11.1.7), encoded by MetaCyc_GHDQ_1963_MONOMER. KEGG R03532.
- H2O + 3-demethylubiquinol-8 + an oxidized electron acceptor <=> 5-methoxy-2-methyl-3-octaprenylhydroquinone + AH2 + dioxygen in the intracellular. MNXR62055_i (EC 1.14.-.-), no gene assigned.
- H(+) + 5-methoxy-2-methyl-3-octaprenylhydroquinone + S-adenosyl-L-homocysteine <=> S-adenosyl-L-methionine + 6-methoxy-2-octaprenylhydroquinone in the intracellular. MNXR36762_i (EC 2.1.1.201), encoded by MetaCyc_GHDQ_515_MONOMER.
- H2O + NADP(+) + 6-methoxy-2-octaprenylhydroquinone <=> H(+) + 2-methoxy-6-(all-trans-octaprenyl)phenol + dioxygen + NADPH in the intracellular. MNXR36761_i (EC 1.14.13.-), no gene assigned.
- H2O + an oxidized flavoprotein + a primary alcohol <=> a reduced flavoprotein + A + dioxygen in the intracellular. alkane,reduced-flavoprotein:oxygen oxidoreductase (RH-hydroxylating) (EC 1.14.14.1), encoded by MetaCyc_GHDQ_277_MONOMER or MetaCyc_GHDQ_1184_MONOMER. KEGG R04122.
- A + alpha-D-galactose <=> H2O + alpha-D-galactoside in the intracellular. MNXR62547_i (EC 3.2.1.22), encoded by MetaCyc_GHDQ_2324_MONOMER.
- H(+) + 3-hydroxybenzoyl-CoA(4-) + dioxygen <=> CoA + 2,5-dihydroxybenzoate in the intracellular. MNXR20711_i, no gene assigned.
- H(+) + benzoyl-CoA + dioxygen + NADPH <=> 3-hydroxybenzoyl-CoA(4-) + H2O + NADP(+) in the intracellular. benzoyl-CoA,NADPH:oxygen oxidoreductase (3-hydroxylating) (EC 1.14.13.58), encoded by MetaCyc_GHDQ_2278_MONOMER. KEGG R02449.
- H(+) + a cis,cis-delta15,27-3-oxo-C46:2-[acp] + NADPH <=> a cis,cis-delta15,27-3-hydroxyC46:2-[acp] + NADP(+) in the intracellular. MNXR64065_i (EC 1.1.1.100), encoded by MetaCyc_GHDQ_1228_MONOMER.
- H(+) + a cis,cis-delta19,37-3-oxo-C56:2-[acp] + NADPH <=> a cis,cis-delta19,37-3-hydroxy-C56:2-[acp] + NADP(+) in the intracellular. MNXR64059_i (EC 1.1.1.100), encoded by MetaCyc_GHDQ_1228_MONOMER.
- H(+) + a cis-delta15-3-oxo-C34:1-[acp] + NADPH <=> a cis-delta15-3-hydroxyC34:1-[acp] + NADP(+) in the intracellular. MNXR64051_i (EC 1.1.1.100), encoded by MetaCyc_GHDQ_1228_MONOMER.
- H(+) + a cis-delta13-3-oxo-C32:1-[acp] + NADPH <=> a cis-delta13-3-hydroxyC32:1-[acp] + NADP(+) in the intracellular. MNXR64039_i (EC 1.1.1.100), encoded by MetaCyc_GHDQ_1228_MONOMER.
- H(+) + a 3-oxo-petroslinoyl-[acp] + NADPH <=> a (R)-3-hydroxypetroselinoyl-[acp] + NADP(+) in the intracellular. MNXR23888_i (EC 1.1.1.100), encoded by MetaCyc_GHDQ_1228_MONOMER.
- a petrosel-2-enoyl-[acp] + H2O <=> a (R)-3-hydroxypetroselinoyl-[acp] in the intracellular. MNXR23889_i (EC 4.2.1.-), no gene assigned.
- H(+) + aldehyde + NADPH <=> NADP(+) + a primary alcohol in the intracellular. primary_alcohol:NADP+ oxidoreductase (EC 1.1.1.2, 1.1.1.71), encoded by MetaCyc_GHDQ_2808_MONOMER. KEGG R00625, R07328.
- 2 an oxidized cytochrome cL + a primary alcohol <=> 2 a reduced cytochrome cL + aldehyde in the intracellular. MNXR37386_i (EC 1.1.2.7), encoded by MetaCyc_GHDQ_2808_MONOMER.
- a primary alcohol + 2 an oxidized cytochrome c550 <=> aldehyde + 2 a reduced cytochrome c550 in the intracellular. MNXR37387_i (EC 1.1.2.8), encoded by MetaCyc_GHDQ_2808_MONOMER.
- H2O + aldehyde + NADP(+) <=> 2 H(+) + NADPH + fatty acid anion in the intracellular. aldehyde:NADP+ oxidoreductase (EC 1.2.1.4, 1.2.1.5), encoded by MetaCyc_GHDQ_2371_MONOMER. KEGG R00634.
- H2O + N-acyl-D-aspartic acid <=> fatty acid anion + D-aspartate(1-) in the intracellular. N-Acyl-D-aspartate amidohydrolase (EC 3.5.1.83), encoded by MetaCyc_GHDQ_2741_MONOMER. KEGG R02182.
- H2O + acyl-CoA <=> H(+) + CoA + fatty acid anion in the intracellular. Acyl-CoA hydrolase (EC 3.1.2.18, 3.1.2.19, 3.1.2.20), encoded by MetaCyc_GHDQ_2398_MONOMER or MetaCyc_GHDQ_2698_MONOMER. KEGG R00383.
- H(+) + fatty acid anion + phosphate <=> acyl monophosphate + H2O in the intracellular. Acyl phosphate phosphohydrolase (EC 3.6.1.7), encoded by MetaCyc_GHDQ_2457_MONOMER. KEGG R00539.
- H2O + fatty aldehyde + NAD(+) <=> H(+) + NADH(2-) + fatty acid anion in the intracellular. MNXR63220_i (EC 1.2.1.3), encoded by MetaCyc_GHDQ_2527_MONOMER or MetaCyc_GHDQ_1260_MONOMER.
- CoA + 2-oxoglutarate + NAD(+) <=> NADH(2-) + CO(2) + succinyl-CoA(5-) in the intracellular. 2-Oxoglutarate dehydrogenase complex (EC 1.2.1.52, 1.2.4.2, 1.8.1.4, 2.3.1.61), encoded by Cabther_A0753 or Cabther_A2232 or Cabther_B0326 or Cabther_B0327. KEGG R08549.
- H(+) + 3-methyl-2-oxobutanoate + Enzyme N6-(lipoyl)lysine <=> CO(2) + [Dihydrolipoyllysine-residue (2-methylpropanoyl)transferase] S-(2-methylpropanoyl)dihydrolipoyllysine in the intracellular. 3-methyl-2-oxobutanoate:[dihydrolipoyllysine-residue (2-methylpropanoyl)transferase] lipoyllysine 2-oxidoreductase (decarboxylating, acceptor-2-methylpropanoylating) (EC 1.2.4.4), encoded by Cabther_A0752 or Cabther_A1451 or Cabther_A1952. KEGG R01701.
- H(+) + (S)-3-methyl-2-oxovalerate + Enzyme N6-(lipoyl)lysine <=> CO(2) + [Dihydrolipoyllysine-residue (2-methylpropanoyl)transferase] S-(2-methylbutanoyl)dihydrolipoyllysine in the intracellular. (S)-3-Methyl-2-oxopentanoate:[dihydrolipoyllysine-residue (2-methylpropanoyl)transferase] lipoyllysine 2-oxidoreductase (decarboxylating, acceptor-2-methylpropanoylating) (EC 1.2.4.4), encoded by Cabther_A0752 or Cabther_A1451 or Cabther_A1952. KEGG R04225.
- H(+) + 4-methyl-2-oxopentanoate + Enzyme N6-(lipoyl)lysine <=> CO(2) + [Dihydrolipoyllysine-residue (2-methylpropanoyl)transferase] S-(3-methylbutanoyl)dihydrolipoyllysine in the intracellular. 4-methyl-2-oxopentanoate:[dihydrolipoyllysine-residue (2-methylpropanoyl)transferase] lipoyllysine 2-oxidoreductase (decarboxylating, acceptor-2-methylpropanoylating) (EC 1.2.4.4), encoded by Cabther_A0752 or Cabther_A1451 or Cabther_A1952. KEGG R01702.
- 2 H(+) + 2-oxoglutarate + Enzyme N6-(lipoyl)lysine <=> CO(2) + [Dihydrolipoyllysine-residue succinyltransferase] S-succinyldihydrolipoyllysine in the intracellular. 2-oxoglutarate:[dihydrolipoyllysine-residue succinyltransferase]-lipoyllysine 2-oxidoreductase (decarboxylating, acceptor-succinylating) (EC 1.2.4.2), encoded by Cabther_A0753 or Cabther_A2232 or Cabther_B0326 or Cabther_B0327. KEGG R01700.
- 2 H(+) + 2-Methyl-4-amino-5-hydroxymethylpyrimidine diphosphate + (R,Z)- 2-(2-carboxy-4-methylthiazol-5(2H)-ylidene)ethyl phosphate <=> diphosphate(3-) + CO(2) + thiamine(1+) monophosphate(2-) in the intracellular. MNXR62641_i (EC 2.5.1.3), encoded by MetaCyc_GHDQ_766_MONOMER.
- H(+) + 3-methyl-2-oxobutanoate <=> CO(2) + isobutyraldehyde in the intracellular. MNXR22886_i (EC 4.1.1.72), no gene assigned.
- H(+) + NADH(2-) + isobutyraldehyde <=> isobutanol + NAD(+) in the intracellular. MNXR22890_i (EC 1.1.1.1), encoded by MetaCyc_GHDQ_2808_MONOMER.
- 3 H(+) + 2 NADH(2-) + L-histidine zwitterion <=> L-histidinol(1+) + H2O + 2 NAD(+) in the intracellular. L-Histidinol:NAD+ oxidoreductase (EC 1.1.1.23), encoded by Cabther_A2014 or MetaCyc_GHDQ_2014_MONOMER. KEGG R01158.
- H(+) + NADH(2-) + (5-hydroxyindol-3-yl)acetaldehyde <=> NAD(+) + 5-hydroxytryptophol in the intracellular. MNXR21032_i (EC 1.1.1.1), encoded by MetaCyc_GHDQ_2808_MONOMER.
- H(+) + NADH(2-) + L-glutamine residue <=> an ubiquinol + NAD(+) in the intracellular. MNXR63912_i (EC 1.6.5.3, 1.6.5.9), encoded by MetaCyc_GHDQ_1118_MONOMER or MetaCyc_GHDQ_1119_MONOMER or MetaCyc_GHDQ_1120_MONOMER or MetaCyc_GHDQ_1121_MONOMER or MetaCyc_GHDQ_1122_MONOMER or MetaCyc_GHDQ_1357_MONOMER or MetaCyc_GHDQ_1359_MONOMER or MetaCyc_GHDQ_1545_MONOMER or MetaCyc_GHDQ_1668_MONOMER or MetaCyc_GHDQ_1873_MONOMER or MetaCyc_GHDQ_1874_MONOMER or MetaCyc_GHDQ_2034_MONOMER or MetaCyc_GHDQ_2035_MONOMER or MetaCyc_GHDQ_2036_MONOMER or MetaCyc_GHDQ_2037_MONOMER or MetaCyc_GHDQ_2253_MONOMER.
- ethanol + L-glutamine residue <=> an ubiquinol + acetaldehyde in the intracellular. MNXR62271_i (EC 1.1.5.5), encoded by MetaCyc_GHDQ_2808_MONOMER.
- 5 H(+) + NADH(2-) + L-glutamine residue <=> 4 H(+) + an ubiquinol + NAD(+) in the intracellular. MNXR62045_i (EC 1.6.5.3), encoded by MetaCyc_GHDQ_149_MONOMER or MetaCyc_GHDQ_1118_MONOMER or MetaCyc_GHDQ_1119_MONOMER or MetaCyc_GHDQ_1120_MONOMER or MetaCyc_GHDQ_1121_MONOMER or MetaCyc_GHDQ_1122_MONOMER or MetaCyc_GHDQ_1355_MONOMER or MetaCyc_GHDQ_1356_MONOMER or MetaCyc_GHDQ_1357_MONOMER or MetaCyc_GHDQ_1359_MONOMER or MetaCyc_GHDQ_1545_MONOMER or MetaCyc_GHDQ_1668_MONOMER or MetaCyc_GHDQ_1873_MONOMER or MetaCyc_GHDQ_1874_MONOMER or MetaCyc_GHDQ_2031_MONOMER or MetaCyc_GHDQ_2032_MONOMER or MetaCyc_GHDQ_2033_MONOMER or MetaCyc_GHDQ_2034_MONOMER or MetaCyc_GHDQ_2035_MONOMER or MetaCyc_GHDQ_2036_MONOMER or MetaCyc_GHDQ_2037_MONOMER or MetaCyc_GHDQ_2253_MONOMER.
- succinate(2-) + L-glutamine residue <=> an ubiquinol + fumarate(2-) in the intracellular. MNXR64189_i (EC 1.3.5.1), encoded by MetaCyc_GHDQ_552_MONOMER.
- (S)-dihydroorotate + L-glutamine residue <=> an ubiquinol + orotate in the intracellular. MNXR63948_i (EC 1.3.5.2, 1.3.99.11), encoded by MetaCyc_GHDQ_2401_MONOMER.
- 4 H(+) + 2 H2O + 2 L-glutamine residue <=> 4 H(+) + 2 an ubiquinol + dioxygen in the intracellular. MNXR63906_i (EC 1.10.3.-), encoded by MetaCyc_GHDQ_912_MONOMER.
- 5 H(+) + 2 H2O + 2 L-glutamine residue <=> 5 H(+) + 2 an ubiquinol + dioxygen in the intracellular. MNXR62587_i (EC 1.10.3.10, 1.10.3.11), encoded by MetaCyc_GHDQ_912_MONOMER.
- L-glutamine residue + sn-glycerol 3-phosphate(2-) <=> an ubiquinol + glycerone phosphate in the intracellular. MNXR63900_i (EC 1.1.5.3), encoded by MetaCyc_GHDQ_1653_MONOMER.
- 2 a reduced c-type cytochrome + L-glutamine residue <=> an ubiquinol + 2 ferricytochrome c in the intracellular. MNXR61449_i (EC 1.10.2.2), no gene assigned.
- 2 H2O + 4 ferricytochrome c <=> 4 a reduced c-type cytochrome + dioxygen in the intracellular. MNXR61914_i (EC 1.9.3.1), encoded by MetaCyc_GHDQ_2506_MONOMER or MetaCyc_GHDQ_2507_MONOMER.
- 2 H(+) + 3 AH2 + heme b + 3 dioxygen <=> Fe(2+) + 3 H2O + biliverdin(2-) + carbon monoxide + 3 an oxidized electron acceptor in the intracellular. MNXR61977_i (EC 1.14.99.3), encoded by MetaCyc_GHDQ_2505_MONOMER.
- 3 H(+) + 5'-deoxyadenosine + formate + L-methionine zwitterion + 4-amino-2-methyl-5-phosphonatomethylpyrimidine(2-) + carbon monoxide <=> S-adenosyl-L-methionine + 5-amino-1-(5-phosphonato-D-ribosyl)imidazol-3-ium in the intracellular. MNXR57577_i (EC 4.1.99.17), encoded by MetaCyc_GHDQ_505_MONOMER.
- H(+) + S-adenosyl-L-homocysteine + a tRNA containing 5-methyluridine54 <=> S-adenosyl-L-methionine + a tRNA uridine54 in the intracellular. MNXR64212_i (EC 2.1.1.35), encoded by MetaCyc_GHDQ_1207_MONOMER.
- 2 H(+) + an epoxyqueuosine34 in tRNA + adenine + L-methionine zwitterion <=> a 7-aminomethyl-7-deazaguanosine34 in tRNA + S-adenosyl-L-methionine in the intracellular. MNXR24120_i (EC 2.4.99.17), encoded by MetaCyc_GHDQ_1432_MONOMER.
- 7-ammoniomethyl-7-deazaguanine + a guanine34 in tRNA <=> a 7-aminomethyl-7-deazaguanosine34 in tRNA + guanine in the intracellular. MNXR63854_i (EC 2.4.2.29), encoded by MetaCyc_GHDQ_393_MONOMER.
- H2O + guanosine <=> aldehydo-D-ribose + guanine in the intracellular. MNXR24172_i (EC 3.2.2.1), no gene assigned.
- H2O + cytidine <=> aldehydo-D-ribose + cytosine in the intracellular. MNXR5507_i (EC 3.2.2.-), no gene assigned.
- H2O + uridine <=> uracil + aldehydo-D-ribose in the intracellular. MNXR6175_i (EC 3.2.2.3), no gene assigned.
- H2O + adenosine <=> adenine + aldehydo-D-ribose in the intracellular. MNXR20082_i (EC 3.2.2.7), no gene assigned.
- beta-D-ribose <=> aldehydo-D-ribose in the intracellular. MNXR24255_i, no gene assigned.
- 5'-deoxy-5'-fluoroadenosine + phosphate <=> 5-fluoro-5-deoxy-D-ribose-1-phosphate + adenine in the intracellular. MNXR21687_i (EC 2.4.2.1), encoded by MetaCyc_GHDQ_1329_MONOMER.
- 5-fluoro-5-deoxy-D-ribose-1-phosphate <=> 5-fluoro-5-deoxy-d-ribulose-1-phosphate in the intracellular. MNXR21688_i (EC 5.3.1.-), encoded by MetaCyc_GHDQ_1541_MONOMER.
- fluoroacetaldehyde + glycerone phosphate <=> 5-fluoro-5-deoxy-d-ribulose-1-phosphate in the intracellular. MNXR21689_i, no gene assigned.
- 5'-chloro-5'-deoxyadenosine + phosphate <=> 5-chloro-5-deoxyribose 1-phosphate + adenine in the intracellular. MNXR21667_i (EC 2.4.2.1), encoded by MetaCyc_GHDQ_1329_MONOMER.
- uracil + an AP(apurinic or apyrimidinic) site created by glycosylic bond cleavage <=> a DNA with uracil in the intracellular. MNXR24137_i (EC 3.2.2.27), encoded by MetaCyc_GHDQ_667_MONOMER or MetaCyc_GHDQ_1797_MONOMER.
- H(+) + S-adenosyl-L-homocysteine + a [protein]-N5-methyl-L-glutamine <=> S-adenosyl-L-methionine + a [protein]-L-glutamine in the intracellular. MNXR24116_i, encoded by MetaCyc_GHDQ_677_MONOMER.
- an alkylamine + a [protein]-L-glutamine <=> NH4(+) + a protein-N5-alkylglutamine in the intracellular. MNXR61515_i (EC 2.3.2.13), encoded by MetaCyc_GHDQ_2008_MONOMER.
- a [glycine-cleavage complex H protein] N6-aminomethyldihydrolipoyl-L-lysine + (6S)-5,6,7,8-tetrahydrofolate <=> a [glycine-cleavage complex H protein] N6-dihydrolipoyl-L-lysine + NH4(+) + (6R)-5,10-methylenetetrahydrofolate in the intracellular. MNXR20390_i (EC 2.1.2.10), encoded by MetaCyc_GHDQ_634_MONOMER.
- H(+) + NADH(2-) + a [glycine-cleavage complex H protein] N6-lipoyl-L-lysine <=> a [glycine-cleavage complex H protein] N6-dihydrolipoyl-L-lysine + NAD(+) in the intracellular. MNXR23378_i (EC 1.8.1.4), encoded by MetaCyc_GHDQ_2232_MONOMER.
- H(+) + NADH(2-) + 3-oxo-3-phenylpropionyl-CoA <=> 3-hydroxy-3-phenylpropionyl-CoA + NAD(+) in the intracellular. MNXR62092_i, no gene assigned.
- H2O + (E)-cinnamoyl-CoA(4-) <=> 3-hydroxy-3-phenylpropionyl-CoA in the intracellular. MNXR22491_i, no gene assigned.
- H(+) + 3-oxo-3-phenylpropionyl-CoA + NADPH <=> 3-hydroxy-3-phenylpropionyl-CoA + NADP(+) in the intracellular. MNXR63197_i, no gene assigned.
- H(+) + NADPH + a 3-oxoacyl-[acp] <=> NADP(+) + a (3R)-3-hydroxyacyl-[acyl-carrier protein] in the intracellular. MNXR19616_i (EC 1.1.1.100), encoded by MetaCyc_GHDQ_1228_MONOMER.
- H2O + a trans-2-enoyl-[acyl-carrier protein] <=> a (3R)-3-hydroxyacyl-[acyl-carrier protein] in the intracellular. MNXR19611_i (EC 4.2.1.59), encoded by MetaCyc_GHDQ_1127_MONOMER.
- H(+) + a 3-oxo-glutaryl-[acp] methyl ester + NADPH <=> a 3R-hydroxyglutaryl-[acp] methyl ester + NADP(+) in the intracellular. MNXR21506_i (EC 1.1.1.100), no gene assigned.
- a 3R-hydroxyglutaryl-[acp] methyl ester <=> an enoylglutaryl-[acp] methyl ester + H2O in the intracellular. MNXR21507_i (EC 4.2.1.59), encoded by MetaCyc_GHDQ_1127_MONOMER.
- H(+) + an enoylglutaryl-[acp] methyl ester + NADPH <=> a glutaryl-[acp] methyl ester + NADP(+) in the intracellular. MNXR21508_i (EC 1.3.1.10), no gene assigned.
- a 3-oxo-pimelyl-[acp] methyl ester + CO(2) + holo-[acyl-carrier protein] <=> a glutaryl-[acp] methyl ester + a malonyl-[acp] in the intracellular. MNXR37413_i (EC 2.3.1.41), no gene assigned.
- H(+) + holo-[acyl-carrier protein] + malonyl-CoA <=> CoA + a malonyl-[acp] in the intracellular. MNXR62017_i (EC 2.3.1.39), encoded by MetaCyc_GHDQ_1993_MONOMER.
- CO(2) + an acetoacetyl-[acp] + holo-[acyl-carrier protein] <=> acetyl-[acyl-carrier protein] + a malonyl-[acp] in the intracellular. MNXR47463_i (EC 2.3.1.41), encoded by MetaCyc_GHDQ_2535_MONOMER or MetaCyc_GHDQ_1565_MONOMER or MetaCyc_GHDQ_1634_MONOMER or MetaCyc_GHDQ_1830_MONOMER.
- CoA + CO(2) + a 3-oxo-behenoyl-[acp] <=> icosanoyl-CoA(4-) + a malonyl-[acp] in the intracellular. MNXR24531_i (EC 2.3.1.41), encoded by MetaCyc_GHDQ_2535_MONOMER or MetaCyc_GHDQ_1565_MONOMER or MetaCyc_GHDQ_1634_MONOMER or MetaCyc_GHDQ_1830_MONOMER.
- a cis-Δ3-decenoyl-[acp] + a malonyl-[acp] <=> a 3-oxo-cis-Δ5-dodecenoyl-[acp] + CO(2) + holo-[acyl-carrier protein] in the intracellular. MNXR37931_i, encoded by MetaCyc_GHDQ_2535_MONOMER or MetaCyc_GHDQ_1565_MONOMER or MetaCyc_GHDQ_1634_MONOMER or MetaCyc_GHDQ_1830_MONOMER.
- H(+) + a 3-oxo-cis-Δ5-dodecenoyl-[acp] + NADPH <=> a 3R-hydroxy cis Δ5-dodecenoyl-[acp] + NADP(+) in the intracellular. MNXR24130_i (EC 1.1.1.100), encoded by MetaCyc_GHDQ_1228_MONOMER.
- a trans-Δ3-cis-Δ5-dodecenoyl-[acp] + H2O <=> a 3R-hydroxy cis Δ5-dodecenoyl-[acp] in the intracellular. MNXR24131_i (EC 4.2.1.59), encoded by MetaCyc_GHDQ_1127_MONOMER.
- H(+) + NADPH + 3-oxo-docosapentaenoyl-CoA <=> NADP(+) + 3-hydroxy-docosapentaenoyl-CoA in the intracellular. MNXR62989_i (EC 1.1.1.100), encoded by MetaCyc_GHDQ_1228_MONOMER.
- H(+) + oxalatosuccinate(3-) + NADPH <=> D-threo-isocitrate(3-) + NADP(+) in the intracellular. MNXR5632_i (EC 1.1.1.-, 1.1.1.42), encoded by MetaCyc_GHDQ_1903_MONOMER.
- D-threo-isocitrate(3-) + NADP(+) <=> CO(2) + 2-oxoglutarate + NADPH in the intracellular. MNXR3069_i (EC 1.1.1.42), encoded by MetaCyc_GHDQ_1903_MONOMER.
- D-threo-isocitrate(3-) + NAD(+) <=> NADH(2-) + CO(2) + 2-oxoglutarate in the intracellular. MNXR3068_i (EC 1.1.1.286, 1.1.1.41), encoded by MetaCyc_GHDQ_2664_MONOMER or MetaCyc_GHDQ_1903_MONOMER.
- 2-oxoglutarate + aromatic amino acid <=> L-glutamate + an aromatic oxo-acid in the intracellular. MNXR61606_i (EC 2.6.1.57), encoded by MetaCyc_GHDQ_785_MONOMER or MetaCyc_GHDQ_2136_MONOMER.
- 2 H2O + 2 ATP + 2 L-glutamine zwitterion + cobyrinate <=> 3 H(+) + 2 ADP + 2 L-glutamate + 2 phosphate + cob(II)yrinic acid a,c diamide(4-) in the intracellular. MNXR63614_i (EC 6.3.5.11), encoded by MetaCyc_GHDQ_2559_MONOMER.
- 3 H(+) + flavin mononucleotide + 2 cob(I)yrinate a,c-diamide <=> FMNH2 + 2 cob(II)yrinic acid a,c diamide(4-) in the intracellular. MNXR62101_i (EC 1.16.8.1), encoded by MetaCyc_GHDQ_2999_MONOMER.
- H(+) + NADH(2-) + FMNH2 + dioxygen <=> 5,6-dimethylbenzimidazole + D-erythrose 4-phosphate(2-) + unknown + NAD(+) in the intracellular. MNXR23444_i (EC 1.14.99.40), encoded by MetaCyc_GHDQ_2999_MONOMER.
- inosine + chorismate(2-) + unknown <=> futalosine in the intracellular. MNXR20946_i, encoded by MetaCyc_GHDQ_1501_MONOMER.
- cyclic dehypoxanthinylfutalosinate <=> unknown + 1,4-dihydroxy-6-naphthoate in the intracellular. MNXR20947_i, encoded by MetaCyc_GHDQ_967_MONOMER.
- H(+) + 1,4-dihydroxy-6-naphthoate + all-trans-Octaprenyl diphosphate <=> diphosphate(3-) + CO(2) + 2-demethylmenaquinol-8 in the intracellular. MNXR62185_i (EC 2.5.1.-), no gene assigned.
- H(+) + S-adenosyl-L-homocysteine + menaquinol-8 <=> S-adenosyl-L-methionine + 2-demethylmenaquinol-8 in the intracellular. MNXR710_i (EC 2.1.1.163), encoded by MetaCyc_GHDQ_515_MONOMER.
- H(+) + S-adenosyl-L-homocysteine + ubiquinol-8 <=> S-adenosyl-L-methionine + 3-demethylubiquinol-8 in the intracellular. MNXR1632_i (EC 2.1.1.64), encoded by MetaCyc_GHDQ_1509_MONOMER.
- S-adenosyl-L-homocysteine + a methylated methyl acceptor <=> S-adenosyl-L-methionine + a demethylated methyl acceptor in the intracellular. MNXR49698_i (EC 2.1.1.-), no gene assigned.
- H(+) + S-adenosyl-L-homocysteine + N1-methylguanine37 in tRNA <=> guanine37 in tRNA + S-adenosyl-L-methionine in the intracellular. MNXR57540_i (EC 2.1.1.228), encoded by MetaCyc_GHDQ_1876_MONOMER.
- H(+) + biotin + 2 5'-deoxyadenosine + 2 L-methionine zwitterion + an unsulfurated sulfur acceptor <=> dethiobiotin(1-) + 2 S-adenosyl-L-methionine + S-sulfanyl-[acceptor] in the intracellular. MNXR49040_i (EC 2.8.1.6), encoded by MetaCyc_GHDQ_1844_MONOMER.
- an L-cysteine desulfurase + S-sulfanyl-[acceptor] <=> an [L-cysteine desulfurase]-S-sulfanyl-L-cysteine + a sulfur acceptor in the intracellular. MNXR49618_i, encoded by MetaCyc_GHDQ_2685_MONOMER.
- L-cysteine zwitterion + an L-cysteine desulfurase <=> L-alanine zwitterion + an [L-cysteine desulfurase]-S-sulfanyl-L-cysteine in the intracellular. MNXR24160_i (EC 2.8.1.7), encoded by MetaCyc_GHDQ_2685_MONOMER.
- AMP + an L-cysteine desulfurase + a thiocarboxy-adenylated-[ThiS-Protein] <=> an [L-cysteine desulfurase]-S-sulfanyl-L-cysteine + a carboxy-adenylated-[ThiS sulfur-carrier protein] in the intracellular. MNXR22265_i, no gene assigned.
- a carboxy-adenylated small subunit of molybdopterin synthase + an [L-cysteine desulfurase]-S-sulfanyl-L-cysteine <=> a thiocarboxylated small subunit of molybdopterin synthase + AMP + an L-cysteine desulfurase in the intracellular. MNXR22178_i (EC 2.8.1.11), no gene assigned.
- 2 a small subunit of molybdopterin synthase + molybdopterin(3-) <=> 2 a thiocarboxylated small subunit of molybdopterin synthase + precursor Z + H2O in the intracellular. MNXR63500_i (EC 2.8.1.12), no gene assigned.
- diphosphate(3-) + precursor Z <=> GTP in the intracellular. MNXR9544_i (EC 4.1.99.18), encoded by MetaCyc_GHDQ_2712_MONOMER.
- a ThiI sulfur-carrier protein + AMP + a thiocarboxy-adenylated-[ThiS-Protein] <=> a [ThiI sulfur-carrier protein]-S-sulfanylcysteine + a carboxy-adenylated-[ThiS sulfur-carrier protein] in the intracellular. MNXR24016_i, no gene assigned.
- L-cysteine zwitterion + a [ThiI sulfur-carrier protein]-L-cysteine <=> a [ThiI sulfur-carrier protein]-S-sulfanylcysteine + L-alanine zwitterion in the intracellular. MNXR49832_i (EC 2.8.1.7), encoded by MetaCyc_GHDQ_2685_MONOMER.
- H(+) + L-cysteine zwitterion + a sulfur acceptor <=> L-alanine zwitterion + S-sulfanyl-[acceptor] in the intracellular. MNXR62633_i (EC 2.8.1.7), encoded by MetaCyc_GHDQ_2685_MONOMER.
- H(+) + S-adenosyl-L-homocysteine + 5'-deoxyadenosine + L-methionine zwitterion + an unsulfurated sulfur acceptor + 2-methylthio-N-6-isopentyl adenosine-37 tRNA <=> 2 S-adenosyl-L-methionine + N-6-isopentyl adenosine-37 tRNA + S-sulfanyl-[acceptor] in the intracellular. MNXR49860_i (EC 2.8.1.-), encoded by MetaCyc_GHDQ_352_MONOMER.
- 5'-deoxy-5'-fluoroadenosine + L-methionine zwitterion <=> S-adenosyl-L-methionine + fluoride in the intracellular. S-adenosyl-L-methionine:fluoride adenosyltransferase (EC 2.5.1.63), encoded by MetaCyc_GHDQ_1393_MONOMER. KEGG R09637.
- H(+) + S-adenosyl-L-homocysteine + tRNA containing 5-methylaminomethyl-2-thiouridylate <=> S-adenosyl-L-methionine + a tRNA containing 5-aminomethyl-2-thiouridine in the intracellular. S-adenosyl-L-methionine:tRNA 5-methylaminomethyl-2-thiouridine methyltransferase (EC 2.1.1.61), encoded by MetaCyc_GHDQ_2173_MONOMER. KEGG R00601.